One subsystem of AGORA2 Bacteroides pyogenes JCM 10003, a genome-scale metabolic model of Bacteroides pyogenes JCM 10003, version 2.01: 8 reactions and 6 genes.

reaction | equation | compartment | EC | gene rule | PMID
acetate kinase | Acetate + ATP <=> Acetyl phosphate + ADP | cytosol | 2.7.2.1 | JCM10003_RS07160 | -
phosphotransacetylase | Acetyl-CoA + phosphate <=> Acetyl phosphate + CoA | cytosol | 2.3.1.8 | JCM10003_RS07165 | -
D-Lactate dehydrogenase irreversible | 2 Ferricytochrome c + D-lactate => 2 Ferrocytochrome C + 2 H+ + Pyruvate | cytosol | 1.1.2.4, 1.1.2.5 | JCM10003_RS02955 | -
D-Lactate Dehydrogenase | D-lactate + NAD+ <=> H+ + NADH + Pyruvate | cytosol | 1.1.1.28 | JCM10003_RS02955 | -
pyruvate formate lyase | CoA + Pyruvate => Acetyl-CoA + Formate | cytosol | 2.3.1.54 | JCM10003_RS11695 | -
D-lactate dehydrogenase | D-lactate + Ubiquinone-8 => Pyruvate + Ubiquinol-8 | cytosol | 1.1.2.4 | JCM10003_RS02955 | -
Methylglyoxal Synthase | Dihydroxyacetone phosphate => methylglyoxal + phosphate | cytosol | 4.2.3.3 | JCM10003_RS12935 | -
Lactoylglutathione Lyase | Reduced glutathione + methylglyoxal => (R)-S-lactoylglutathionate(1-) | cytosol | 4.4.1.5 | JCM10003_RS07630 | -

Subsystem: Pyruvate metabolism